Carnitine shuttle (cytosolic) in Homo sapiens (part 1 of 2)
Subsystem of ecModel_batch (SysBioChalmers/EnzymeConstrained_humanModels), a genome-scale metabolic model of Homo sapiens. It holds 440 reactions and 3 genes.

reaction | equation | compartment | EC | gene rule | PMID
arm_HMR_0159: (arm) | butyryl-CoA + L-carnitine => pmet_HMR_0159 | cytosol | - | CPT1A or CPT1C or CPT1B | -
HMR_0159No1: (No1) | pmet_HMR_0159 [cytosol] + 0.0057438 prot_P50416 [extracellular] => CoA [cytosol] + O-butanoylcarnitine [cytosol] | several | - | CPT1A | -
arm_HMR_0159_REV: (reversible) (arm) | CoA + O-butanoylcarnitine => pmet_HMR_0159_REV | cytosol | - | CPT1A or CPT1C or CPT1B | -
HMR_0159_REVNo1: (reversible) (No1) | 0.0057438 prot_P50416 [extracellular] + pmet_HMR_0159_REV [cytosol] => butyryl-CoA [cytosol] + L-carnitine [cytosol] | several | - | CPT1A | -
arm_HMR_2611: (arm) | (9E)-tetradecenoyl-CoA + L-carnitine => pmet_HMR_2611 | cytosol | - | CPT1A or CPT1C or CPT1B | -
HMR_2611No1: (No1) | 0.0057438 prot_P50416 [extracellular] + pmet_HMR_2611 [cytosol] => CoA [cytosol] + tetradecenoylcarnitine(5) [cytosol] | several | - | CPT1A | -
arm_HMR_2611_REV: (reversible) (arm) | CoA + tetradecenoylcarnitine(5) => pmet_HMR_2611_REV | cytosol | - | CPT1A or CPT1C or CPT1B | -
HMR_2611_REVNo1: (reversible) (No1) | 0.0057438 prot_P50416 [extracellular] + pmet_HMR_2611_REV [cytosol] => (9E)-tetradecenoyl-CoA [cytosol] + L-carnitine [cytosol] | several | - | CPT1A | -
arm_HMR_2614: (arm) | (7Z)-tetradecenoyl-CoA + L-carnitine => pmet_HMR_2614 | cytosol | - | CPT1A or CPT1C or CPT1B | -
HMR_2614No1: (No1) | 0.0057438 prot_P50416 [extracellular] + pmet_HMR_2614 [cytosol] => CoA [cytosol] + tetradecenoylcarnitine(7) [cytosol] | several | - | CPT1A | -
arm_HMR_2614_REV: (reversible) (arm) | CoA + tetradecenoylcarnitine(7) => pmet_HMR_2614_REV | cytosol | - | CPT1A or CPT1C or CPT1B | -
HMR_2614_REVNo1: (reversible) (No1) | 0.0057438 prot_P50416 [extracellular] + pmet_HMR_2614_REV [cytosol] => (7Z)-tetradecenoyl-CoA [cytosol] + L-carnitine [cytosol] | several | - | CPT1A | -
arm_HMR_2620: (arm) | 5-tetradecenoyl-CoA + L-carnitine => pmet_HMR_2620 | cytosol | - | CPT1A or CPT1C or CPT1B | -
HMR_2620No1: (No1) | 0.0057438 prot_P50416 [extracellular] + pmet_HMR_2620 [cytosol] => CoA [cytosol] + tetradecenoylcarnitine(9) [cytosol] | several | - | CPT1A | -
arm_HMR_2620_REV: (reversible) (arm) | CoA + tetradecenoylcarnitine(9) => pmet_HMR_2620_REV | cytosol | - | CPT1A or CPT1C or CPT1B | -
HMR_2620_REVNo1: (reversible) (No1) | 0.0057438 prot_P50416 [extracellular] + pmet_HMR_2620_REV [cytosol] => 5-tetradecenoyl-CoA [cytosol] + L-carnitine [cytosol] | several | - | CPT1A | -
arm_HMR_2633: (arm) | 7-hexadecenoyl-CoA + L-carnitine => pmet_HMR_2633 | cytosol | - | CPT1A or CPT1C or CPT1B | -
HMR_2633No1: (No1) | 0.0057438 prot_P50416 [extracellular] + pmet_HMR_2633 [cytosol] => CoA [cytosol] + hexadecenoylcarnitine(9) [cytosol] | several | - | CPT1A | -
arm_HMR_2633_REV: (reversible) (arm) | CoA + hexadecenoylcarnitine(9) => pmet_HMR_2633_REV | cytosol | - | CPT1A or CPT1C or CPT1B | -
HMR_2633_REVNo1: (reversible) (No1) | 0.0057438 prot_P50416 [extracellular] + pmet_HMR_2633_REV [cytosol] => 7-hexadecenoyl-CoA [cytosol] + L-carnitine [cytosol] | several | - | CPT1A | -
arm_HMR_2648: (arm) | (10Z)-heptadecenoyl-CoA + L-carnitine => pmet_HMR_2648 | cytosol | - | CPT1A or CPT1C or CPT1B | -
HMR_2648No1: (No1) | 0.0057438 prot_P50416 [extracellular] + pmet_HMR_2648 [cytosol] => CoA [cytosol] + heptadecenoylcarnitine(7) [cytosol] | several | - | CPT1A | -
arm_HMR_2648_REV: (reversible) (arm) | CoA + heptadecenoylcarnitine(7) => pmet_HMR_2648_REV | cytosol | - | CPT1A or CPT1C or CPT1B | -
HMR_2648_REVNo1: (reversible) (No1) | 0.0057438 prot_P50416 [extracellular] + pmet_HMR_2648_REV [cytosol] => (10Z)-heptadecenoyl-CoA [cytosol] + L-carnitine [cytosol] | several | - | CPT1A | -
arm_HMR_2651: (arm) | 9-heptadecenoyl-CoA + L-carnitine => pmet_HMR_2651 | cytosol | - | CPT1A or CPT1C or CPT1B | -
HMR_2651No1: (No1) | 0.0057438 prot_P50416 [extracellular] + pmet_HMR_2651 [cytosol] => CoA [cytosol] + heptadecenoylcarnitine(8) [cytosol] | several | - | CPT1A | -
arm_HMR_2651_REV: (reversible) (arm) | CoA + heptadecenoylcarnitine(8) => pmet_HMR_2651_REV | cytosol | - | CPT1A or CPT1C or CPT1B | -
HMR_2651_REVNo1: (reversible) (No1) | 0.0057438 prot_P50416 [extracellular] + pmet_HMR_2651_REV [cytosol] => 9-heptadecenoyl-CoA [cytosol] + L-carnitine [cytosol] | several | - | CPT1A | -
arm_HMR_2657: (arm) | (13Z)-octadecenoyl-CoA + L-carnitine => pmet_HMR_2657 | cytosol | - | CPT1A or CPT1C or CPT1B | -
HMR_2657No1: (No1) | 0.0057438 prot_P50416 [extracellular] + pmet_HMR_2657 [cytosol] => CoA [cytosol] + octadecenoylcarnitine(5) [cytosol] | several | - | CPT1A | -
arm_HMR_2657_REV: (reversible) (arm) | CoA + octadecenoylcarnitine(5) => pmet_HMR_2657_REV | cytosol | - | CPT1A or CPT1C or CPT1B | -
HMR_2657_REVNo1: (reversible) (No1) | 0.0057438 prot_P50416 [extracellular] + pmet_HMR_2657_REV [cytosol] => (13Z)-octadecenoyl-CoA [cytosol] + L-carnitine [cytosol] | several | - | CPT1A | -
arm_HMR_2666: (arm) | (9E)-octadecenoyl-CoA + L-carnitine => pmet_HMR_2666 | cytosol | - | CPT1A or CPT1C or CPT1B | -
HMR_2666No1: (No1) | 0.0057438 prot_P50416 [extracellular] + pmet_HMR_2666 [cytosol] => (9E)-octadecenoylcarnitine [cytosol] + CoA [cytosol] | several | - | CPT1A | -
arm_HMR_2666_REV: (reversible) (arm) | (9E)-octadecenoylcarnitine + CoA => pmet_HMR_2666_REV | cytosol | - | CPT1A or CPT1C or CPT1B | -
HMR_2666_REVNo1: (reversible) (No1) | 0.0057438 prot_P50416 [extracellular] + pmet_HMR_2666_REV [cytosol] => (9E)-octadecenoyl-CoA [cytosol] + L-carnitine [cytosol] | several | - | CPT1A | -
arm_HMR_2669: (arm) | (7Z)-octadecenoyl-CoA + L-carnitine => pmet_HMR_2669 | cytosol | - | CPT1A or CPT1C or CPT1B | -
HMR_2669No1: (No1) | 0.0057438 prot_P50416 [extracellular] + pmet_HMR_2669 [cytosol] => CoA [cytosol] + octadecenoylcarnitine(11) [cytosol] | several | - | CPT1A | -
arm_HMR_2669_REV: (reversible) (arm) | CoA + octadecenoylcarnitine(11) => pmet_HMR_2669_REV | cytosol | - | CPT1A or CPT1C or CPT1B | -
HMR_2669_REVNo1: (reversible) (No1) | 0.0057438 prot_P50416 [extracellular] + pmet_HMR_2669_REV [cytosol] => (7Z)-octadecenoyl-CoA [cytosol] + L-carnitine [cytosol] | several | - | CPT1A | -
arm_HMR_2672: (arm) | (6Z,9Z)-octadecadienoyl-CoA + L-carnitine => pmet_HMR_2672 | cytosol | - | CPT1A or CPT1C or CPT1B | -
HMR_2672No1: (No1) | 0.0057438 prot_P50416 [extracellular] + pmet_HMR_2672 [cytosol] => (6Z,9Z)-octadecadienoylcarnitine [cytosol] + CoA [cytosol] | several | - | CPT1A | -
arm_HMR_2672_REV: (reversible) (arm) | (6Z,9Z)-octadecadienoylcarnitine + CoA => pmet_HMR_2672_REV | cytosol | - | CPT1A or CPT1C or CPT1B | -
HMR_2672_REVNo1: (reversible) (No1) | 0.0057438 prot_P50416 [extracellular] + pmet_HMR_2672_REV [cytosol] => (6Z,9Z)-octadecadienoyl-CoA [cytosol] + L-carnitine [cytosol] | several | - | CPT1A | -
arm_HMR_2681: (arm) | (13Z)-eicosenoyl-CoA + L-carnitine => pmet_HMR_2681 | cytosol | - | CPT1A or CPT1C or CPT1B | -
HMR_2681No1: (No1) | 0.0057438 prot_P50416 [extracellular] + pmet_HMR_2681 [cytosol] => CoA [cytosol] + eicosenoylcarnitine(7) [cytosol] | several | - | CPT1A | -
arm_HMR_2681_REV: (reversible) (arm) | CoA + eicosenoylcarnitine(7) => pmet_HMR_2681_REV | cytosol | - | CPT1A or CPT1C or CPT1B | -
HMR_2681_REVNo1: (reversible) (No1) | 0.0057438 prot_P50416 [extracellular] + pmet_HMR_2681_REV [cytosol] => (13Z)-eicosenoyl-CoA [cytosol] + L-carnitine [cytosol] | several | - | CPT1A | -
arm_HMR_2684: (arm) | (11Z)-eicosenoyl-CoA + L-carnitine => pmet_HMR_2684 | cytosol | - | CPT1A or CPT1C or CPT1B | -
HMR_2684No1: (No1) | 0.0057438 prot_P50416 [extracellular] + pmet_HMR_2684 [cytosol] => CoA [cytosol] + eicosenoylcarnitine(9) [cytosol] | several | - | CPT1A | -
arm_HMR_2684_REV: (reversible) (arm) | CoA + eicosenoylcarnitine(9) => pmet_HMR_2684_REV | cytosol | - | CPT1A or CPT1C or CPT1B | -
HMR_2684_REVNo1: (reversible) (No1) | 0.0057438 prot_P50416 [extracellular] + pmet_HMR_2684_REV [cytosol] => (11Z)-eicosenoyl-CoA [cytosol] + L-carnitine [cytosol] | several | - | CPT1A | -
arm_HMR_2687: (arm) | 9-eicosenoyl-CoA + L-carnitine => pmet_HMR_2687 | cytosol | - | CPT1A or CPT1C or CPT1B | -
HMR_2687No1: (No1) | 0.0057438 prot_P50416 [extracellular] + pmet_HMR_2687 [cytosol] => CoA [cytosol] + eicosenoylcarnitine(11) [cytosol] | several | - | CPT1A | -
arm_HMR_2687_REV: (reversible) (arm) | CoA + eicosenoylcarnitine(11) => pmet_HMR_2687_REV | cytosol | - | CPT1A or CPT1C or CPT1B | -
HMR_2687_REVNo1: (reversible) (No1) | 0.0057438 prot_P50416 [extracellular] + pmet_HMR_2687_REV [cytosol] => 9-eicosenoyl-CoA [cytosol] + L-carnitine [cytosol] | several | - | CPT1A | -
arm_HMR_2690: (arm) | (8Z,11Z)-eicosadienoyl-CoA + L-carnitine => pmet_HMR_2690 | cytosol | - | CPT1A or CPT1C or CPT1B | -
HMR_2690No1: (No1) | 0.0057438 prot_P50416 [extracellular] + pmet_HMR_2690 [cytosol] => (8Z,11Z)-eicosadienoylcarnitine [cytosol] + CoA [cytosol] | several | - | CPT1A | -
arm_HMR_2690_REV: (reversible) (arm) | (8Z,11Z)-eicosadienoylcarnitine + CoA => pmet_HMR_2690_REV | cytosol | - | CPT1A or CPT1C or CPT1B | -
HMR_2690_REVNo1: (reversible) (No1) | 0.0057438 prot_P50416 [extracellular] + pmet_HMR_2690_REV [cytosol] => (8Z,11Z)-eicosadienoyl-CoA [cytosol] + L-carnitine [cytosol] | several | - | CPT1A | -
arm_HMR_2693: (arm) | (5Z,8Z,11Z)-eicosatrienoyl-CoA + L-carnitine => pmet_HMR_2693 | cytosol | - | CPT1A or CPT1C or CPT1B | -
HMR_2693No1: (No1) | 0.0057438 prot_P50416 [extracellular] + pmet_HMR_2693 [cytosol] => (5Z,8Z,11Z)-eicosatrienoylcarnitine [cytosol] + CoA [cytosol] | several | - | CPT1A | -
arm_HMR_2693_REV: (reversible) (arm) | (5Z,8Z,11Z)-eicosatrienoylcarnitine + CoA => pmet_HMR_2693_REV | cytosol | - | CPT1A or CPT1C or CPT1B | -
HMR_2693_REVNo1: (reversible) (No1) | 0.0057438 prot_P50416 [extracellular] + pmet_HMR_2693_REV [cytosol] => (5Z,8Z,11Z)-eicosatrienoyl-CoA [cytosol] + L-carnitine [cytosol] | several | - | CPT1A | -
arm_HMR_2705: (arm) | (13Z)-docosenoyl-CoA + L-carnitine => pmet_HMR_2705 | cytosol | - | CPT1A or CPT1C or CPT1B | -
HMR_2705No1: (No1) | 0.0057438 prot_P50416 [extracellular] + pmet_HMR_2705 [cytosol] => CoA [cytosol] + docosenoylcarnitine [cytosol] | several | - | CPT1A | -
arm_HMR_2705_REV: (reversible) (arm) | CoA + docosenoylcarnitine => pmet_HMR_2705_REV | cytosol | - | CPT1A or CPT1C or CPT1B | -
HMR_2705_REVNo1: (reversible) (No1) | 0.0057438 prot_P50416 [extracellular] + pmet_HMR_2705_REV [cytosol] => (13Z)-docosenoyl-CoA [cytosol] + L-carnitine [cytosol] | several | - | CPT1A | -
arm_HMR_2708: (arm) | (11Z)-docosenoyl-CoA + L-carnitine => pmet_HMR_2708 | cytosol | - | CPT1A or CPT1C or CPT1B | -
HMR_2708No1: (No1) | 0.0057438 prot_P50416 [extracellular] + pmet_HMR_2708 [cytosol] => CoA [cytosol] + docosenoylcarnitine(11) [cytosol] | several | - | CPT1A | -
arm_HMR_2708_REV: (reversible) (arm) | CoA + docosenoylcarnitine(11) => pmet_HMR_2708_REV | cytosol | - | CPT1A or CPT1C or CPT1B | -
HMR_2708_REVNo1: (reversible) (No1) | 0.0057438 prot_P50416 [extracellular] + pmet_HMR_2708_REV [cytosol] => (11Z)-docosenoyl-CoA [cytosol] + L-carnitine [cytosol] | several | - | CPT1A | -
arm_HMR_2714: (arm) | (6Z,9Z,12Z,15Z)-octadecatetraenoyl-CoA + L-carnitine => pmet_HMR_2714 | cytosol | - | CPT1A or CPT1C or CPT1B | -
HMR_2714No1: (No1) | 0.0057438 prot_P50416 [extracellular] + pmet_HMR_2714 [cytosol] => (6Z,9Z,12Z,15Z)-octadecatetraenoylcarnitine [cytosol] + CoA [cytosol] | several | - | CPT1A | -
arm_HMR_2714_REV: (reversible) (arm) | (6Z,9Z,12Z,15Z)-octadecatetraenoylcarnitine + CoA => pmet_HMR_2714_REV | cytosol | - | CPT1A or CPT1C or CPT1B | -
HMR_2714_REVNo1: (reversible) (No1) | 0.0057438 prot_P50416 [extracellular] + pmet_HMR_2714_REV [cytosol] => (6Z,9Z,12Z,15Z)-octadecatetraenoyl-CoA [cytosol] + L-carnitine [cytosol] | several | - | CPT1A | -
arm_HMR_2717: (arm) | (8Z,11Z,14Z,17Z)-eicosatetraenoyl-CoA + L-carnitine => pmet_HMR_2717 | cytosol | - | CPT1A or CPT1C or CPT1B | -
HMR_2717No1: (No1) | 0.0057438 prot_P50416 [extracellular] + pmet_HMR_2717 [cytosol] => (8Z,11Z,14Z,17Z)-eicosatetraenoylcarnitine [cytosol] + CoA [cytosol] | several | - | CPT1A | -
arm_HMR_2717_REV: (reversible) (arm) | (8Z,11Z,14Z,17Z)-eicosatetraenoylcarnitine + CoA => pmet_HMR_2717_REV | cytosol | - | CPT1A or CPT1C or CPT1B | -
HMR_2717_REVNo1: (reversible) (No1) | 0.0057438 prot_P50416 [extracellular] + pmet_HMR_2717_REV [cytosol] => (8Z,11Z,14Z,17Z)-eicosatetraenoyl-CoA [cytosol] + L-carnitine [cytosol] | several | - | CPT1A | -
arm_HMR_2720: (arm) | (5Z,8Z,11Z,14Z,17Z)-eicosapentaenoyl-CoA + L-carnitine => pmet_HMR_2720 | cytosol | - | CPT1A or CPT1C or CPT1B | -
HMR_2720No1: (No1) | 0.0057438 prot_P50416 [extracellular] + pmet_HMR_2720 [cytosol] => (5Z,8Z,11Z,14Z,17Z)-eicosapentaenoylcarnitine [cytosol] + CoA [cytosol] | several | - | CPT1A | -
arm_HMR_2720_REV: (reversible) (arm) | (5Z,8Z,11Z,14Z,17Z)-eicosapentaenoylcarnitine + CoA => pmet_HMR_2720_REV | cytosol | - | CPT1A or CPT1C or CPT1B | -
HMR_2720_REVNo1: (reversible) (No1) | 0.0057438 prot_P50416 [extracellular] + pmet_HMR_2720_REV [cytosol] => (5Z,8Z,11Z,14Z,17Z)-eicosapentaenoyl-CoA [cytosol] + L-carnitine [cytosol] | several | - | CPT1A | -
arm_HMR_2726: (arm) | (7Z,10Z,13Z,16Z,19Z)-docosapentaenoyl-CoA + L-carnitine => pmet_HMR_2726 | cytosol | - | CPT1A or CPT1C or CPT1B | -
HMR_2726No1: (No1) | 0.0057438 prot_P50416 [extracellular] + pmet_HMR_2726 [cytosol] => (7Z,10Z,13Z,16Z,19Z)-docosapentaenoylcarnitine [cytosol] + CoA [cytosol] | several | - | CPT1A | -
arm_HMR_2726_REV: (reversible) (arm) | (7Z,10Z,13Z,16Z,19Z)-docosapentaenoylcarnitine + CoA => pmet_HMR_2726_REV | cytosol | - | CPT1A or CPT1C or CPT1B | -
HMR_2726_REVNo1: (reversible) (No1) | 0.0057438 prot_P50416 [extracellular] + pmet_HMR_2726_REV [cytosol] => (7Z,10Z,13Z,16Z,19Z)-docosapentaenoyl-CoA [cytosol] + L-carnitine [cytosol] | several | - | CPT1A | -
arm_HMR_2730: (arm) | (4Z,7Z,10Z,13Z,16Z,19Z)-docosahexaenoyl-CoA + L-carnitine => pmet_HMR_2730 | cytosol | - | CPT1A or CPT1C or CPT1B | -
HMR_2730No1: (No1) | 0.0057438 prot_P50416 [extracellular] + pmet_HMR_2730 [cytosol] => CoA [cytosol] + docosahexaenoylcarnitine [cytosol] | several | - | CPT1A | -
arm_HMR_2730_REV: (reversible) (arm) | CoA + docosahexaenoylcarnitine => pmet_HMR_2730_REV | cytosol | - | CPT1A or CPT1C or CPT1B | -
HMR_2730_REVNo1: (reversible) (No1) | 0.0057438 prot_P50416 [extracellular] + pmet_HMR_2730_REV [cytosol] => (4Z,7Z,10Z,13Z,16Z,19Z)-docosahexaenoyl-CoA [cytosol] + L-carnitine [cytosol] | several | - | CPT1A | -
arm_HMR_2733: (arm) | (11Z,14Z,17Z)-eicosatrienoyl-CoA + L-carnitine => pmet_HMR_2733 | cytosol | - | CPT1A or CPT1C or CPT1B | -
HMR_2733No1: (No1) | 0.0057438 prot_P50416 [extracellular] + pmet_HMR_2733 [cytosol] => (11Z,14Z,17Z)-eicosatrienoylcarnitine [cytosol] + CoA [cytosol] | several | - | CPT1A | -
arm_HMR_2733_REV: (reversible) (arm) | (11Z,14Z,17Z)-eicosatrienoylcarnitine + CoA => pmet_HMR_2733_REV | cytosol | - | CPT1A or CPT1C or CPT1B | -
HMR_2733_REVNo1: (reversible) (No1) | 0.0057438 prot_P50416 [extracellular] + pmet_HMR_2733_REV [cytosol] => (11Z,14Z,17Z)-eicosatrienoyl-CoA [cytosol] + L-carnitine [cytosol] | several | - | CPT1A | -
arm_HMR_2736: (arm) | 13,16,19-docosatrienoyl-CoA + L-carnitine => pmet_HMR_2736 | cytosol | - | CPT1A or CPT1C or CPT1B | -
HMR_2736No1: (No1) | 0.0057438 prot_P50416 [extracellular] + pmet_HMR_2736 [cytosol] => 13,16,19-docosatrienoylcarnitine [cytosol] + CoA [cytosol] | several | - | CPT1A | -
arm_HMR_2736_REV: (reversible) (arm) | 13,16,19-docosatrienoylcarnitine + CoA => pmet_HMR_2736_REV | cytosol | - | CPT1A or CPT1C or CPT1B | -
HMR_2736_REVNo1: (reversible) (No1) | 0.0057438 prot_P50416 [extracellular] + pmet_HMR_2736_REV [cytosol] => 13,16,19-docosatrienoyl-CoA [cytosol] + L-carnitine [cytosol] | several | - | CPT1A | -
arm_HMR_2739: (arm) | 10,13,16,19-docosatetraenoyl-CoA + L-carnitine => pmet_HMR_2739 | cytosol | - | CPT1A or CPT1C or CPT1B | -
HMR_2739No1: (No1) | 0.0057438 prot_P50416 [extracellular] + pmet_HMR_2739 [cytosol] => 10,13,16,19-docosatetraenoylcarnitine [cytosol] + CoA [cytosol] | several | - | CPT1A | -
arm_HMR_2739_REV: (reversible) (arm) | 10,13,16,19-docosatetraenoylcarnitine + CoA => pmet_HMR_2739_REV | cytosol | - | CPT1A or CPT1C or CPT1B | -
HMR_2739_REVNo1: (reversible) (No1) | 0.0057438 prot_P50416 [extracellular] + pmet_HMR_2739_REV [cytosol] => 10,13,16,19-docosatetraenoyl-CoA [cytosol] + L-carnitine [cytosol] | several | - | CPT1A | -
arm_HMR_2759: (arm) | (7Z,10Z,13Z,16Z)-docosatetraenoyl-CoA + L-carnitine => pmet_HMR_2759 | cytosol | - | CPT1A or CPT1C or CPT1B | -
HMR_2759No1: (No1) | 0.0057438 prot_P50416 [extracellular] + pmet_HMR_2759 [cytosol] => CoA [cytosol] + ocosatetraenoylcarnitine [cytosol] | several | - | CPT1A | -
arm_HMR_2759_REV: (reversible) (arm) | CoA + ocosatetraenoylcarnitine => pmet_HMR_2759_REV | cytosol | - | CPT1A or CPT1C or CPT1B | -
HMR_2759_REVNo1: (reversible) (No1) | 0.0057438 prot_P50416 [extracellular] + pmet_HMR_2759_REV [cytosol] => (7Z,10Z,13Z,16Z)-docosatetraenoyl-CoA [cytosol] + L-carnitine [cytosol] | several | - | CPT1A | -
arm_HMR_2762: (arm) | (4Z,7Z,10Z,13Z,16Z)-docosapentaenoyl-CoA + L-carnitine => pmet_HMR_2762 | cytosol | - | CPT1A or CPT1C or CPT1B | -
HMR_2762No1: (No1) | 0.0057438 prot_P50416 [extracellular] + pmet_HMR_2762 [cytosol] => (4Z,7Z,10Z,13Z,16Z)-docosapentaenoylcarnitine [cytosol] + CoA [cytosol] | several | - | CPT1A | -
arm_HMR_2762_REV: (reversible) (arm) | (4Z,7Z,10Z,13Z,16Z)-docosapentaenoylcarnitine + CoA => pmet_HMR_2762_REV | cytosol | - | CPT1A or CPT1C or CPT1B | -
HMR_2762_REVNo1: (reversible) (No1) | 0.0057438 prot_P50416 [extracellular] + pmet_HMR_2762_REV [cytosol] => (4Z,7Z,10Z,13Z,16Z)-docosapentaenoyl-CoA [cytosol] + L-carnitine [cytosol] | several | - | CPT1A | -
arm_HMR_2768: (arm) | (11Z,14Z)-eicosadienoyl-CoA + L-carnitine => pmet_HMR_2768 | cytosol | - | CPT1A or CPT1C or CPT1B | -
HMR_2768No1: (No1) | 0.0057438 prot_P50416 [extracellular] + pmet_HMR_2768 [cytosol] => CoA [cytosol] + eicosadienoylcarnitine [cytosol] | several | - | CPT1A | -
arm_HMR_2768_REV: (reversible) (arm) | CoA + eicosadienoylcarnitine => pmet_HMR_2768_REV | cytosol | - | CPT1A or CPT1C or CPT1B | -
HMR_2768_REVNo1: (reversible) (No1) | 0.0057438 prot_P50416 [extracellular] + pmet_HMR_2768_REV [cytosol] => (11Z,14Z)-eicosadienoyl-CoA [cytosol] + L-carnitine [cytosol] | several | - | CPT1A | -
arm_HMR_2771: (arm) | (13Z,16Z)-docosadienoyl-CoA + L-carnitine => pmet_HMR_2771 | cytosol | - | CPT1A or CPT1C or CPT1B | -
HMR_2771No1: (No1) | 0.0057438 prot_P50416 [extracellular] + pmet_HMR_2771 [cytosol] => (13Z,16Z)-docosadienoylcarnitine [cytosol] + CoA [cytosol] + H+ [cytosol] | several | - | CPT1A | -
arm_HMR_2771_REV: (reversible) (arm) | (13Z,16Z)-docosadienoylcarnitine + CoA + H+ => pmet_HMR_2771_REV | cytosol | - | CPT1A or CPT1C or CPT1B | -
HMR_2771_REVNo1: (reversible) (No1) | 0.0057438 prot_P50416 [extracellular] + pmet_HMR_2771_REV [cytosol] => (13Z,16Z)-docosadienoyl-CoA [cytosol] + L-carnitine [cytosol] | several | - | CPT1A | -
arm_HMR_2774: (arm) | 10,13,16-docosatrienoyl-CoA + L-carnitine => pmet_HMR_2774 | cytosol | - | CPT1A or CPT1C or CPT1B | -
HMR_2774No1: (No1) | 0.0057438 prot_P50416 [extracellular] + pmet_HMR_2774 [cytosol] => 10,13,16-docosatrienoylcarnitine [cytosol] + CoA [cytosol] | several | - | CPT1A | -
arm_HMR_2774_REV: (reversible) (arm) | 10,13,16-docosatrienoylcarnitine + CoA => pmet_HMR_2774_REV | cytosol | - | CPT1A or CPT1C or CPT1B | -
HMR_2774_REVNo1: (reversible) (No1) | 0.0057438 prot_P50416 [extracellular] + pmet_HMR_2774_REV [cytosol] => 10,13,16-docosatrienoyl-CoA [cytosol] + L-carnitine [cytosol] | several | - | CPT1A | -
arm_HMR_2877: (arm) | 12,15,18,21-tetracosatetraenoyl-CoA + L-carnitine => pmet_HMR_2877 | cytosol | - | CPT1A or CPT1C or CPT1B | -
HMR_2877No1: (No1) | 0.0057438 prot_P50416 [extracellular] + pmet_HMR_2877 [cytosol] => 12,15,18,21-tetracosatetraenoylcarnitine [cytosol] + CoA [cytosol] | several | - | CPT1A | -
arm_HMR_2877_REV: (reversible) (arm) | 12,15,18,21-tetracosatetraenoylcarnitine + CoA => pmet_HMR_2877_REV | cytosol | - | CPT1A or CPT1C or CPT1B | -
HMR_2877_REVNo1: (reversible) (No1) | 0.0057438 prot_P50416 [extracellular] + pmet_HMR_2877_REV [cytosol] => 12,15,18,21-tetracosatetraenoyl-CoA [cytosol] + L-carnitine [cytosol] | several | - | CPT1A | -
arm_HMR_2591_REV: (reversible) (arm) | acetyl-CoA + L-carnitine => pmet_HMR_2591_REV | cytosol | - | CPT1A or CPT1C or CPT1B | -
HMR_2591_REVNo1: (reversible) (No1) | 0.0057438 prot_P50416 [extracellular] + pmet_HMR_2591_REV [cytosol] => CoA [cytosol] + O-acetylcarnitine [cytosol] | several | - | CPT1A | -
arm_HMR_2591: (arm) | CoA + O-acetylcarnitine => pmet_HMR_2591 | cytosol | - | CPT1A or CPT1C or CPT1B | -
HMR_2591No1: (No1) | 0.0057438 prot_P50416 [extracellular] + pmet_HMR_2591 [cytosol] => acetyl-CoA [cytosol] + L-carnitine [cytosol] | several | - | CPT1A | -
arm_HMR_2594_REV: (reversible) (arm) | L-carnitine + propanoyl-CoA => pmet_HMR_2594_REV | cytosol | - | CPT1A or CPT1C or CPT1B | -
HMR_2594_REVNo1: (reversible) (No1) | 0.0057438 prot_P50416 [extracellular] + pmet_HMR_2594_REV [cytosol] => CoA [cytosol] + O-propanoylcarnitine [cytosol] | several | - | CPT1A | -
arm_HMR_2594: (arm) | CoA + O-propanoylcarnitine => pmet_HMR_2594 | cytosol | - | CPT1A or CPT1C or CPT1B | -
HMR_2594No1: (No1) | 0.0057438 prot_P50416 [extracellular] + pmet_HMR_2594 [cytosol] => L-carnitine [cytosol] + propanoyl-CoA [cytosol] | several | - | CPT1A | -
arm_HMR_2599_REV: (reversible) (arm) | L-carnitine + malonyl-CoA => pmet_HMR_2599_REV | cytosol | - | CPT1A or CPT1C or CPT1B | -
HMR_2599_REVNo1: (reversible) (No1) | 0.0057438 prot_P50416 [extracellular] + pmet_HMR_2599_REV [cytosol] => CoA [cytosol] + malonyl-carnitin [cytosol] | several | - | CPT1A | -
arm_HMR_2599: (arm) | CoA + malonyl-carnitin => pmet_HMR_2599 | cytosol | - | CPT1A or CPT1C or CPT1B | -
HMR_2599No1: (No1) | 0.0057438 prot_P50416 [extracellular] + pmet_HMR_2599 [cytosol] => L-carnitine [cytosol] + malonyl-CoA [cytosol] | several | - | CPT1A | -
arm_HMR_2602_REV: (reversible) (arm) | lauroyl-CoA + L-carnitine => pmet_HMR_2602_REV | cytosol | - | CPT1A or CPT1C or CPT1B | -
HMR_2602_REVNo1: (reversible) (No1) | 0.0057438 prot_P50416 [extracellular] + pmet_HMR_2602_REV [cytosol] => CoA [cytosol] + dodecanoylcarnitine [cytosol] | several | - | CPT1A | -
arm_HMR_2602: (arm) | CoA + dodecanoylcarnitine => pmet_HMR_2602 | cytosol | - | CPT1A or CPT1C or CPT1B | -
HMR_2602No1: (No1) | 0.0057438 prot_P50416 [extracellular] + pmet_HMR_2602 [cytosol] => lauroyl-CoA [cytosol] + L-carnitine [cytosol] | several | - | CPT1A | -
arm_HMR_2605_REV: (reversible) (arm) | L-carnitine + tridecanoyl-CoA => pmet_HMR_2605_REV | cytosol | - | CPT1A or CPT1C or CPT1B | -
HMR_2605_REVNo1: (reversible) (No1) | 0.0057438 prot_P50416 [extracellular] + pmet_HMR_2605_REV [cytosol] => CoA [cytosol] + tridecanoylcarnitine [cytosol] | several | - | CPT1A | -
arm_HMR_2605: (arm) | CoA + tridecanoylcarnitine => pmet_HMR_2605 | cytosol | - | CPT1A or CPT1C or CPT1B | -
HMR_2605No1: (No1) | 0.0057438 prot_P50416 [extracellular] + pmet_HMR_2605 [cytosol] => L-carnitine [cytosol] + tridecanoyl-CoA [cytosol] | several | - | CPT1A | -
arm_HMR_2608_REV: (reversible) (arm) | L-carnitine + myristoyl-CoA => pmet_HMR_2608_REV | cytosol | - | CPT1A or CPT1C or CPT1B | -
HMR_2608_REVNo1: (reversible) (No1) | 0.0057438 prot_P50416 [extracellular] + pmet_HMR_2608_REV [cytosol] => CoA [cytosol] + tetradecanoylcarnitine [cytosol] | several | - | CPT1A | -
arm_HMR_2608: (arm) | CoA + tetradecanoylcarnitine => pmet_HMR_2608 | cytosol | - | CPT1A or CPT1C or CPT1B | -
HMR_2608No1: (No1) | 0.0057438 prot_P50416 [extracellular] + pmet_HMR_2608 [cytosol] => L-carnitine [cytosol] + myristoyl-CoA [cytosol] | several | - | CPT1A | -
arm_HMR_2623_REV: (reversible) (arm) | L-carnitine + pentadecanoyl-CoA => pmet_HMR_2623_REV | cytosol | - | CPT1A or CPT1C or CPT1B | -
HMR_2623_REVNo1: (reversible) (No1) | 0.0057438 prot_P50416 [extracellular] + pmet_HMR_2623_REV [cytosol] => CoA [cytosol] + pentadecanoylcarnitine [cytosol] | several | - | CPT1A | -
arm_HMR_2623: (arm) | CoA + pentadecanoylcarnitine => pmet_HMR_2623 | cytosol | - | CPT1A or CPT1C or CPT1B | -
HMR_2623No1: (No1) | 0.0057438 prot_P50416 [extracellular] + pmet_HMR_2623 [cytosol] => L-carnitine [cytosol] + pentadecanoyl-CoA [cytosol] | several | - | CPT1A | -
arm_HMR_2626_REV: (reversible) (arm) | L-carnitine + palmitoyl-CoA => pmet_HMR_2626_REV | cytosol | - | CPT1A or CPT1C or CPT1B | -
HMR_2626_REVNo1: (reversible) (No1) | 0.0057438 prot_P50416 [extracellular] + pmet_HMR_2626_REV [cytosol] => CoA [cytosol] + L-palmitoylcarnitine [cytosol] | several | - | CPT1A | -
arm_HMR_2626: (arm) | CoA + L-palmitoylcarnitine => pmet_HMR_2626 | cytosol | - | CPT1A or CPT1C or CPT1B | -
HMR_2626No1: (No1) | 0.0057438 prot_P50416 [extracellular] + pmet_HMR_2626 [cytosol] => L-carnitine [cytosol] + palmitoyl-CoA [cytosol] | several | - | CPT1A | -
arm_HMR_2636_REV: (reversible) (arm) | L-carnitine + palmitoleoyl-CoA => pmet_HMR_2636_REV | cytosol | - | CPT1A or CPT1C or CPT1B | -
HMR_2636_REVNo1: (reversible) (No1) | 0.0057438 prot_P50416 [extracellular] + pmet_HMR_2636_REV [cytosol] => CoA [cytosol] + palmitoleoyl-carnitine [cytosol] | several | - | CPT1A | -
arm_HMR_2636: (arm) | CoA + palmitoleoyl-carnitine => pmet_HMR_2636 | cytosol | - | CPT1A or CPT1C or CPT1B | -
HMR_2636No1: (No1) | 0.0057438 prot_P50416 [extracellular] + pmet_HMR_2636 [cytosol] => L-carnitine [cytosol] + palmitoleoyl-CoA [cytosol] | several | - | CPT1A | -
arm_HMR_2642_REV: (reversible) (arm) | heptadecanoyl-CoA + L-carnitine => pmet_HMR_2642_REV | cytosol | - | CPT1A or CPT1C or CPT1B | -
HMR_2642_REVNo1: (reversible) (No1) | 0.0057438 prot_P50416 [extracellular] + pmet_HMR_2642_REV [cytosol] => CoA [cytosol] + heptadecanoylcarnitine [cytosol] | several | - | CPT1A | -
arm_HMR_2642: (arm) | CoA + heptadecanoylcarnitine => pmet_HMR_2642 | cytosol | - | CPT1A or CPT1C or CPT1B | -
HMR_2642No1: (No1) | 0.0057438 prot_P50416 [extracellular] + pmet_HMR_2642 [cytosol] => heptadecanoyl-CoA [cytosol] + L-carnitine [cytosol] | several | - | CPT1A | -
arm_HMR_2654_REV: (reversible) (arm) | L-carnitine + stearoyl-CoA => pmet_HMR_2654_REV | cytosol | - | CPT1A or CPT1C or CPT1B | -
HMR_2654_REVNo1: (reversible) (No1) | 0.0057438 prot_P50416 [extracellular] + pmet_HMR_2654_REV [cytosol] => CoA [cytosol] + stearoylcarnitine [cytosol] | several | - | CPT1A | -
arm_HMR_2654: (arm) | CoA + stearoylcarnitine => pmet_HMR_2654 | cytosol | - | CPT1A or CPT1C or CPT1B | -
HMR_2654No1: (No1) | 0.0057438 prot_P50416 [extracellular] + pmet_HMR_2654 [cytosol] => L-carnitine [cytosol] + stearoyl-CoA [cytosol] | several | - | CPT1A | -
arm_HMR_2660_REV: (reversible) (arm) | cis-vaccenoyl-CoA + L-carnitine => pmet_HMR_2660_REV | cytosol | - | CPT1A or CPT1C or CPT1B | -
HMR_2660_REVNo1: (reversible) (No1) | 0.0057438 prot_P50416 [extracellular] + pmet_HMR_2660_REV [cytosol] => CoA [cytosol] + octadecenoylcarnitine(7) [cytosol] | several | - | CPT1A | -
arm_HMR_2660: (arm) | CoA + octadecenoylcarnitine(7) => pmet_HMR_2660 | cytosol | - | CPT1A or CPT1C or CPT1B | -
HMR_2660No1: (No1) | 0.0057438 prot_P50416 [extracellular] + pmet_HMR_2660 [cytosol] => cis-vaccenoyl-CoA [cytosol] + L-carnitine [cytosol] | several | - | CPT1A | -
arm_HMR_2663_REV: (reversible) (arm) | L-carnitine + oleoyl-CoA => pmet_HMR_2663_REV | cytosol | - | CPT1A or CPT1C or CPT1B | -
HMR_2663_REVNo1: (reversible) (No1) | 0.0057438 prot_P50416 [extracellular] + pmet_HMR_2663_REV [cytosol] => CoA [cytosol] + L-oleoylcarnitine [cytosol] | several | - | CPT1A | -
arm_HMR_2663: (arm) | CoA + L-oleoylcarnitine => pmet_HMR_2663 | cytosol | - | CPT1A or CPT1C or CPT1B | -
HMR_2663No1: (No1) | 0.0057438 prot_P50416 [extracellular] + pmet_HMR_2663 [cytosol] => L-carnitine [cytosol] + oleoyl-CoA [cytosol] | several | - | CPT1A | -
arm_HMR_2675_REV: (reversible) (arm) | L-carnitine + nonadecanoyl-CoA => pmet_HMR_2675_REV | cytosol | - | CPT1A or CPT1C or CPT1B | -
HMR_2675_REVNo1: (reversible) (No1) | 0.0057438 prot_P50416 [extracellular] + pmet_HMR_2675_REV [cytosol] => CoA [cytosol] + nonadecanoylcarnitine [cytosol] | several | - | CPT1A | -
arm_HMR_2675: (arm) | CoA + nonadecanoylcarnitine => pmet_HMR_2675 | cytosol | - | CPT1A or CPT1C or CPT1B | -
HMR_2675No1: (No1) | 0.0057438 prot_P50416 [extracellular] + pmet_HMR_2675 [cytosol] => L-carnitine [cytosol] + nonadecanoyl-CoA [cytosol] | several | - | CPT1A | -
arm_HMR_2678_REV: (reversible) (arm) | eicosanoyl-CoA + L-carnitine => pmet_HMR_2678_REV | cytosol | - | CPT1A or CPT1C or CPT1B | -
HMR_2678_REVNo1: (reversible) (No1) | 0.0057438 prot_P50416 [extracellular] + pmet_HMR_2678_REV [cytosol] => CoA [cytosol] + eicosanoylcarnitine [cytosol] | several | - | CPT1A | -
arm_HMR_2678: (arm) | CoA + eicosanoylcarnitine => pmet_HMR_2678 | cytosol | - | CPT1A or CPT1C or CPT1B | -
HMR_2678No1: (No1) | 0.0057438 prot_P50416 [extracellular] + pmet_HMR_2678 [cytosol] => eicosanoyl-CoA [cytosol] + L-carnitine [cytosol] | several | - | CPT1A | -
arm_HMR_2699_REV: (reversible) (arm) | heneicosanoyl-CoA + L-carnitine => pmet_HMR_2699_REV | cytosol | - | CPT1A or CPT1C or CPT1B | -
HMR_2699_REVNo1: (reversible) (No1) | 0.0057438 prot_P50416 [extracellular] + pmet_HMR_2699_REV [cytosol] => CoA [cytosol] + heneicosanoylcarnitine [cytosol] | several | - | CPT1A | -
arm_HMR_2699: (arm) | CoA + heneicosanoylcarnitine => pmet_HMR_2699 | cytosol | - | CPT1A or CPT1C or CPT1B | -
HMR_2699No1: (No1) | 0.0057438 prot_P50416 [extracellular] + pmet_HMR_2699 [cytosol] => heneicosanoyl-CoA [cytosol] + L-carnitine [cytosol] | several | - | CPT1A | -
arm_HMR_2702_REV: (reversible) (arm) | docosanoyl-CoA + L-carnitine => pmet_HMR_2702_REV | cytosol | - | CPT1A or CPT1C or CPT1B | -
HMR_2702_REVNo1: (reversible) (No1) | 0.0057438 prot_P50416 [extracellular] + pmet_HMR_2702_REV [cytosol] => CoA [cytosol] + docosanoylcarnitine [cytosol] | several | - | CPT1A | -
arm_HMR_2702: (arm) | CoA + docosanoylcarnitine => pmet_HMR_2702 | cytosol | - | CPT1A or CPT1C or CPT1B | -
HMR_2702No1: (No1) | 0.0057438 prot_P50416 [extracellular] + pmet_HMR_2702 [cytosol] => docosanoyl-CoA [cytosol] + L-carnitine [cytosol] | several | - | CPT1A | -
arm_HMR_2711_REV: (reversible) (arm) | L-carnitine + linolenoyl-CoA => pmet_HMR_2711_REV | cytosol | - | CPT1A or CPT1C or CPT1B | -
HMR_2711_REVNo1: (reversible) (No1) | 0.0057438 prot_P50416 [extracellular] + pmet_HMR_2711_REV [cytosol] => CoA [cytosol] + octadecatrienoylcarnitine [cytosol] | several | - | CPT1A | -
arm_HMR_2711: (arm) | CoA + octadecatrienoylcarnitine => pmet_HMR_2711 | cytosol | - | CPT1A or CPT1C or CPT1B | -
HMR_2711No1: (No1) | 0.0057438 prot_P50416 [extracellular] + pmet_HMR_2711 [cytosol] => L-carnitine [cytosol] + linolenoyl-CoA [cytosol] | several | - | CPT1A | -
arm_HMR_2742_REV: (reversible) (arm) | L-carnitine + linoleoyl-CoA => pmet_HMR_2742_REV | cytosol | - | CPT1A or CPT1C or CPT1B | -
HMR_2742_REVNo1: (reversible) (No1) | 0.0057438 prot_P50416 [extracellular] + pmet_HMR_2742_REV [cytosol] => CoA [cytosol] + linoleic-carnitine [cytosol] | several | - | CPT1A | -
arm_HMR_2742: (arm) | CoA + linoleic-carnitine => pmet_HMR_2742 | cytosol | - | CPT1A or CPT1C or CPT1B | -
HMR_2742No1: (No1) | 0.0057438 prot_P50416 [extracellular] + pmet_HMR_2742 [cytosol] => L-carnitine [cytosol] + linoleoyl-CoA [cytosol] | several | - | CPT1A | -
arm_HMR_2746_REV: (reversible) (arm) | gamma-linolenoyl-CoA + L-carnitine => pmet_HMR_2746_REV | cytosol | - | CPT1A or CPT1C or CPT1B | -
HMR_2746_REVNo1: (reversible) (No1) | 0.0057438 prot_P50416 [extracellular] + pmet_HMR_2746_REV [cytosol] => CoA [cytosol] + gamma-linolenoylcarnitine [cytosol] | several | - | CPT1A | -
arm_HMR_2746: (arm) | CoA + gamma-linolenoylcarnitine => pmet_HMR_2746 | cytosol | - | CPT1A or CPT1C or CPT1B | -
HMR_2746No1: (No1) | 0.0057438 prot_P50416 [extracellular] + pmet_HMR_2746 [cytosol] => gamma-linolenoyl-CoA [cytosol] + L-carnitine [cytosol] | several | - | CPT1A | -
arm_HMR_2752_REV: (reversible) (arm) | dihomo-gamma-linolenoyl-CoA + L-carnitine => pmet_HMR_2752_REV | cytosol | - | CPT1A or CPT1C or CPT1B | -
HMR_2752_REVNo1: (reversible) (No1) | 0.0057438 prot_P50416 [extracellular] + pmet_HMR_2752_REV [cytosol] => CoA [cytosol] + eicosatrienoylcarnitine [cytosol] | several | - | CPT1A | -
arm_HMR_2752: (arm) | CoA + eicosatrienoylcarnitine => pmet_HMR_2752 | cytosol | - | CPT1A or CPT1C or CPT1B | -
HMR_2752No1: (No1) | 0.0057438 prot_P50416 [extracellular] + pmet_HMR_2752 [cytosol] => dihomo-gamma-linolenoyl-CoA [cytosol] + L-carnitine [cytosol] | several | - | CPT1A | -
arm_HMR_2755_REV: (reversible) (arm) | arachidonyl-CoA + L-carnitine => pmet_HMR_2755_REV | cytosol | - | CPT1A or CPT1C or CPT1B | -
HMR_2755_REVNo1: (reversible) (No1) | 0.0057438 prot_P50416 [extracellular] + pmet_HMR_2755_REV [cytosol] => arachidonyl-carnitine [cytosol] + CoA [cytosol] | several | - | CPT1A | -
arm_HMR_2755: (arm) | arachidonyl-carnitine + CoA => pmet_HMR_2755 | cytosol | - | CPT1A or CPT1C or CPT1B | -
HMR_2755No1: (No1) | 0.0057438 prot_P50416 [extracellular] + pmet_HMR_2755 [cytosol] => arachidonyl-CoA [cytosol] + L-carnitine [cytosol] | several | - | CPT1A | -
arm_HMR_3032_REV: (reversible) (arm) | L-carnitine + octanoyl-CoA => pmet_HMR_3032_REV | cytosol | - | CPT1A or CPT1C or CPT1B | -
HMR_3032_REVNo1: (reversible) (No1) | 0.0057438 prot_P50416 [extracellular] + pmet_HMR_3032_REV [cytosol] => CoA [cytosol] + L-octanoylcarnitine [cytosol] | several | - | CPT1A | -
arm_HMR_3032: (arm) | CoA + L-octanoylcarnitine => pmet_HMR_3032 | cytosol | - | CPT1A or CPT1C or CPT1B | -
HMR_3032No1: (No1) | 0.0057438 prot_P50416 [extracellular] + pmet_HMR_3032 [cytosol] => L-carnitine [cytosol] + octanoyl-CoA [cytosol] | several | - | CPT1A | -
HMR_3032No2: (No2) | 0.0057438 prot_Q8TCG5 [extracellular] + pmet_HMR_3032 [cytosol] => L-carnitine [cytosol] + octanoyl-CoA [cytosol] | several | - | CPT1C | -
HMR_3032No3: (No3) | 0.0057438 prot_Q92523 [extracellular] + pmet_HMR_3032 [cytosol] => L-carnitine [cytosol] + octanoyl-CoA [cytosol] | several | - | CPT1B | -
HMR_3032_REVNo2: (reversible) (No2) | 0.0057438 prot_Q8TCG5 [extracellular] + pmet_HMR_3032_REV [cytosol] => CoA [cytosol] + L-octanoylcarnitine [cytosol] | several | - | CPT1C | -
HMR_3032_REVNo3: (reversible) (No3) | 0.0057438 prot_Q92523 [extracellular] + pmet_HMR_3032_REV [cytosol] => CoA [cytosol] + L-octanoylcarnitine [cytosol] | several | - | CPT1B | -
HMR_2755No2: (No2) | 0.0057438 prot_Q8TCG5 [extracellular] + pmet_HMR_2755 [cytosol] => arachidonyl-CoA [cytosol] + L-carnitine [cytosol] | several | - | CPT1C | -
HMR_2755No3: (No3) | 0.0057438 prot_Q92523 [extracellular] + pmet_HMR_2755 [cytosol] => arachidonyl-CoA [cytosol] + L-carnitine [cytosol] | several | - | CPT1B | -
HMR_2755_REVNo2: (reversible) (No2) | 0.0057438 prot_Q8TCG5 [extracellular] + pmet_HMR_2755_REV [cytosol] => arachidonyl-carnitine [cytosol] + CoA [cytosol] | several | - | CPT1C | -
HMR_2755_REVNo3: (reversible) (No3) | 0.0057438 prot_Q92523 [extracellular] + pmet_HMR_2755_REV [cytosol] => arachidonyl-carnitine [cytosol] + CoA [cytosol] | several | - | CPT1B | -
HMR_2752No2: (No2) | 0.0057438 prot_Q8TCG5 [extracellular] + pmet_HMR_2752 [cytosol] => dihomo-gamma-linolenoyl-CoA [cytosol] + L-carnitine [cytosol] | several | - | CPT1C | -
HMR_2752No3: (No3) | 0.0057438 prot_Q92523 [extracellular] + pmet_HMR_2752 [cytosol] => dihomo-gamma-linolenoyl-CoA [cytosol] + L-carnitine [cytosol] | several | - | CPT1B | -
HMR_2752_REVNo2: (reversible) (No2) | 0.0057438 prot_Q8TCG5 [extracellular] + pmet_HMR_2752_REV [cytosol] => CoA [cytosol] + eicosatrienoylcarnitine [cytosol] | several | - | CPT1C | -
HMR_2752_REVNo3: (reversible) (No3) | 0.0057438 prot_Q92523 [extracellular] + pmet_HMR_2752_REV [cytosol] => CoA [cytosol] + eicosatrienoylcarnitine [cytosol] | several | - | CPT1B | -
HMR_2746No2: (No2) | 0.0057438 prot_Q8TCG5 [extracellular] + pmet_HMR_2746 [cytosol] => gamma-linolenoyl-CoA [cytosol] + L-carnitine [cytosol] | several | - | CPT1C | -
HMR_2746No3: (No3) | 0.0057438 prot_Q92523 [extracellular] + pmet_HMR_2746 [cytosol] => gamma-linolenoyl-CoA [cytosol] + L-carnitine [cytosol] | several | - | CPT1B | -
HMR_2746_REVNo2: (reversible) (No2) | 0.0057438 prot_Q8TCG5 [extracellular] + pmet_HMR_2746_REV [cytosol] => CoA [cytosol] + gamma-linolenoylcarnitine [cytosol] | several | - | CPT1C | -
HMR_2746_REVNo3: (reversible) (No3) | 0.0057438 prot_Q92523 [extracellular] + pmet_HMR_2746_REV [cytosol] => CoA [cytosol] + gamma-linolenoylcarnitine [cytosol] | several | - | CPT1B | -